Glycerolipid metabolism in Staphylococcus sciuri FDAARGOS 285
Subsystem of EMBL GEMs Staphylococcus sciuri FDAARGOS 285, a genome-scale metabolic model of Staphylococcus sciuri FDAARGOS 285. It holds 3 reactions and 6 genes.
The model file names no subsystems; reactions are grouped by the subsystem or pathway that their identifiers have in BiGG, VMH, KEGG or MetaCyc, so a group may be only a fragment of its pathway.

reaction | equation | compartment | EC | gene rule | PMID
Alcohol dehydrogenase  glycerol  NADP | D-Glyceraldehyde + H+ + Nicotinamide adenine dinucleotide phosphate - reduced -> Glycerol + Nicotinamide adenine dinucleotide phosphate | cytosol | 1.1.1.72 | WP_058591647.1 or WP_084755434.1 | -
Dihydroxyacetone kinase | ATP + Dihydroxyacetone -> ADP + Dihydroxyacetone phosphate + H+ | cytosol | 2.7.1.29 | WP_078354913.1 or WP_088592215.1 | -
D-Glyceraldehyde dehydrogenase | D-Glyceraldehyde + H2O + Nicotinamide adenine dinucleotide -> (R)-Glycerate + 2 H+ + Nicotinamide adenine dinucleotide - reduced | cytosol | 1.2.1.3 | WP_078355490.1 or WP_088592174.1 | -